Thiamine metabolism in Prochlorococcus marinus (strain NATL2A)
Subsystem of Path2Models BMID000000140928, a genome-scale metabolic model of Prochlorococcus marinus (strain NATL2A). It holds 7 reactions and 8 genes.
The model assigns no subsystems; reactions are grouped by the KEGG pathway of their KEGG reaction, so a group may be only a fragment of its pathway. Arrows are two-way because the pipeline did not curate directions.

reaction | equation | compartment | EC | gene rule | PMID
glycine oxidase | 2-iminoacetate ⇌ glycine | intracellular | 1.4.3.19 | PMN2A_1380 | -
L-cysteine:[ThiI] sulfurtransferase | L-cysteine zwitterion + [Enzyme]-cysteine ⇌ L-alanine zwitterion + [Enzyme]-S-sulfanylcysteine | intracellular | 2.8.1.7 | PMN2A_0323 or PMN2A_1433 or PMN2A_1538 | -
R03472 | 4-amino-5-hydroxymethyl-2-methylpyrimidine ⇌ 5-amino-1-(5-phosphonato-D-ribosyl)imidazol-3-ium | intracellular | - | PMN2A_1188 | -
2-methyl-4-amino-5-hydroxymethylpyrimidine-diphosphate:4-methyl-5-(2-phosphoethyl)-thiazole 2-methyl-4-aminopyridine-5-methenyltransferase | H(+) + 2-Methyl-4-amino-5-hydroxymethylpyrimidine diphosphate + 4-methyl-5-(2-phosphonatooxyethyl)thiazole(2-) ⇌ diphosphate(3-) + thiamine(1+) monophosphate(2-) | intracellular | 2.5.1.3 | PMN2A_0840 | -
ATP:thiamin-phosphate phosphotransferase | ATP + thiamine(1+) monophosphate(2-) ⇌ ADP + Thiamine diphosphate | intracellular | 2.7.4.16 | PMN2A_1351 | -
Thiamin diphosphate phosphohydrolase | H2O + Thiamine diphosphate ⇌ H(+) + thiamine(1+) monophosphate(2-) + phosphate | intracellular | 3.6.1.15 | PMN2A_1351 | -
1-Deoxy-D-xylulose-5-phosphate pyruvate-lyase (carboxylating) | H(+) + pyruvate + D-glyceraldehyde 3-phosphate ⇌ CO(2) + 1-deoxy-D-xylulose 5-phosphate(2-) | intracellular | 2.2.1.7 | PMN2A_0300 | -

Genes: PMN2A_1351, PMN2A_1380, PMN2A_0323, PMN2A_1433, PMN2A_1538, PMN2A_1188, PMN2A_0840, PMN2A_0300